output_orthofinder_from_sf301 (PaulineGHG/aucomana): glucose and glucose-1-phosphate degradation
Organism: an organism or community that the file does not name
4 reactions and 5 genes.

reaction | equation | compartment | EC | gene rule | PMID
periplasmic glucose-1-phosphatase | H2O + α-D-glucopyranose 1-phosphate → phosphate + D-glucopyranose | cytosol | - | ECIAI1_1046 | -
glucokinase | D-glucopyranose + ATP → D-glucopyranose 6-phosphate + ADP + H+ | cytosol | - | ECIAI1_2454 | -
phosphoglucomutase | α-D-glucopyranose 1-phosphate ⇌ D-glucopyranose 6-phosphate | cytosol | - | (ECIAI1_0667) or (ECIAI1_3324) | -
glucose dehydrogenase | a ubiquinone [cytosol] + D-glucopyranose [extracellular] → an ubiquinol [cytosol] + D-glucono-1,5-lactone [extracellular] | several | - | ECIAI1_0122 | -